Pathway: Benzoate degradation - Staphylococcus aureus subsp. aureus ST398 (MRSA)
KEGG pathway sug00362
Organism: Staphylococcus aureus subsp. aureus ST398 (MRSA) (Prokaryotes > Bacteria > Bacilli > Staphylococcus)
Projected from a reference pathway through KEGG orthologs, so not all of it need apply to this organism.
Class: Metabolism > Xenobiotics biodegradation and metabolism

Reactions:
Catechol => 2-Hydroxymuconate semialdehyde. Catechol + Oxygen <=> 2-Hydroxymuconate semialdehyde (R00816, EC 1.13.11.2). Catalysed by catechol 2,3-dioxygenase: SAPIG1192, SAPIG2574.
2-Hydroxymuconate <=> gamma-Oxalocrotonate (R03966, EC 5.3.2.6). Catalysed by 4-oxalocrotonate tautomerase: SAPIG1364.
3-Oxoadipyl-CoA => Succinyl-CoA + Acetyl-CoA. Succinyl-CoA + Acetyl-CoA <=> CoA + 3-Oxoadipyl-CoA (R00829, EC 2.3.1.16). Catalysed by acetyl-CoA acyltransferase: SAPIG0241.
3-Hydroxypimeloyl-CoA => 3-Oxopimeloyl-CoA. 3-Hydroxypimeloyl-CoA + NAD+ <=> 3-Oxopimeloyl-CoA + NADH + H+ (R05305, EC 1.1.1.35). Catalysed by 3-hydroxyacyl-CoA dehydrogenase: SAPIG0242.
3-Oxopimeloyl-CoA => Glutaryl-CoA. 3-Oxopimeloyl-CoA + CoA <=> Glutaryl-CoA + Acetyl-CoA (R05586, EC 2.3.1.16). Catalysed by acetyl-CoA acyltransferase: SAPIG0241.
Glutaryl-CoA => Crotonoyl-CoA. Glutaryl-CoA + Electron-transferring flavoprotein <=> Crotonoyl-CoA + Reduced electron-transferring flavoprotein + CO2 (R02488, EC 1.3.8.6). Catalysed by glutaryl-CoA dehydrogenase: SAPIG0243.
Acetoacetyl-CoA => Acetyl-CoA. 2 Acetyl-CoA <=> CoA + Acetoacetyl-CoA (R00238, EC 2.3.1.16, 2.3.1.9). Catalysed by acetyl-CoA C-acetyltransferase: SAPIG0434, SAPIG0650; acetyl-CoA acyltransferase: SAPIG0241.
3-Sulfocatechol => 2-Hydroxymuconate. 3-Sulfocatechol + Oxygen + H2O <=> 2-Hydroxymuconate + Sulfite (R07795, EC 1.13.11.2). Catalysed by catechol 2,3-dioxygenase: SAPIG1192, SAPIG2574.
